AGORA2 Bacillus megaterium QM B1551: CoA synthesis
Organism: Bacillus megaterium QM B1551
10 reactions and 11 genes.

reaction | equation | compartment | EC | gene rule | PMID
ACPS1: acyl-carrier protein synthase | apoprotein + CoA -> acyl carrier protein + H+ + adenosine 3,5-bismonophosphate(4-) | cytosol | 2.7.8.7 | BMQ_RS01115 | -
MOHMT: 3-methyl-2-oxobutanoate hydroxymethyltransferase | 3-methyl-2-oxobutanoate + H2O + 5,10-Methylenetetrahydrofolate -> 2-Dehydropantoate + 5,6,7,8-Tetrahydrofolate | cytosol | 2.1.2.11 | BMQ_RS06800 | -
DPRr: 2 dehydropantoate 2 reductase | 2-Dehydropantoate + H+ + NADPH <-> NADP+ + (R)-Pantoate | cytosol | 1.1.1.169 | BMQ_RS22675 or (BMQ_RS20675 or BMQ_RS09800) | -
PANTS: pantothenate synthase | beta-alanine + ATP + (R)-Pantoate -> AMP + H+ + (R)-Pantothenate + Diphosphate | cytosol | 6.3.2.1 | BMQ_RS06805 | -
PNTK: Pantothenate Kinase | ATP + (R)-Pantothenate -> D-4-Phosphopantothenate + ADP + H+ | cytosol | 2.7.1.33 | BMQ_RS00450 | -
PPNCL3: Phosphopantothenate-Cysteine Ligase | D-4-Phosphopantothenate + ATP + L-cysteine -> N-((R)-4-Phosphopantothenoyl)-L-cysteine + AMP + H+ + Diphosphate | cytosol | 6.3.2.-, 6.3.2.5 | BMQ_RS20450 | -
PPCDC: Phosphopantothenoylcysteine Decarboxylase | N-((R)-4-Phosphopantothenoyl)-L-cysteine + H+ -> CO2 + Pantetheine 4-phosphate | cytosol | 4.1.1.36 | (BMQ_RS20450 or BMQ_RS27555) and BMQ_RS20450 | -
PTPAT: Phosphopantetheine Adenylyltransferase (Ec 2.7.7.3) | ATP + H+ + Pantetheine 4-phosphate -> Dephospho-CoA + Diphosphate | cytosol | - | BMQ_RS20740 | -
DPCOAK: Dephospho Coenzyme A Kinase | ATP + Dephospho-CoA -> ADP + CoA + H+ | cytosol | 2.7.1.24 | BMQ_RS22995 | -
r0671: (R)-4-Phosphopantothenate:L-Cysteine Ligase Ec:6.3.2.5 | D-4-Phosphopantothenate + CTP + L-cysteine -> N-((R)-4-Phosphopantothenoyl)-L-cysteine + CMP + H+ + Diphosphate | cytosol | 6.3.2.5 | BMQ_RS20450 | -

Genes: BMQ_RS01115, BMQ_RS22995, BMQ_RS22675, BMQ_RS20675, BMQ_RS09800, BMQ_RS06800, BMQ_RS06805, BMQ_RS00450, BMQ_RS20450, BMQ_RS27555, BMQ_RS20740